YK0002 (franciscozorrilla/melanie_screen_GEMs): Glycerolipid metabolism
Organism: an organism or community that the file does not name
3 reactions and 5 genes.
The model file names no subsystems; reactions are grouped by the subsystem or pathway that their identifiers have in BiGG, VMH, KEGG or MetaCyc, so a group may be only a fragment of its pathway.

- D-Glyceraldehyde + H+ + NADPH → Glycerol + NADP+ in the cytosol. Alcohol dehydrogenase  glycerol  NADP (EC 1.1.1.72), encoded by NZ_CP030105_1_2040 or NZ_CP030105_1_2379.
- ATP + Dihydroxyacetone → ADP + Dihydroxyacetone phosphate + H+ in the cytosol. Dihydroxyacetone kinase (EC 2.7.1.29), encoded by NZ_CP030105_1_2811 or NZ_CP030105_1_543.
- D-Glyceraldehyde + H2O + NAD+ → (R)-Glycerate + 2 H+ + NADH in the cytosol. D-Glyceraldehyde dehydrogenase (EC 1.2.1.3), encoded by NZ_CP030105_1_2712.

Genes: NZ_CP030105_1_2040, NZ_CP030105_1_2379, NZ_CP030105_1_2811, NZ_CP030105_1_543, NZ_CP030105_1_2712